One subsystem of bin_41 (msysbio/microbetag), a genome-scale metabolic model of an organism or community that the file does not name: 9 reactions and 17 genes.
The model file names no subsystems; reactions are grouped by the subsystem or pathway that their identifiers have in BiGG, VMH, KEGG or MetaCyc, so a group may be only a fragment of its pathway.

1. 2-hydroxymuconate-semialdehyde formylhydrolase, EC 3.7.1.9
   Oxopent-4-enoate + Formate + H+ ⇌ 2-Hydroxymuconic semialdehyde + H2O  (cytosol)
   Genes: bin_41.peg.203

2. Catechol:oxygen 2,3-oxidoreductase(decyclizing), EC 1.13.11.2
   Catechol + O2 → H+ + 2-Hydroxymuconic semialdehyde  (cytosol)
   Genes: bin_41.peg.42

3. 2-Carboxy-2,5-dihydro-5-oxofuran-2-acetate lyase (decyclizing), EC 5.5.1.2
   4-Carboxymuconolactone ⇌ 3-Carboxy-cis,cis-muconate + H+  (cytosol)
   Genes: bin_41.peg.6761

4. 4-hydroxybenzoate,NADPH:oxygen oxidoreductase (3-hydroxylating), EC 1.14.13.2, 1.14.13.33
   4-Hydroxybenzoate + NADPH + O2 + H+ → H2O + NADP + Protocatechuate  (cytosol)
   Genes: bin_41.peg.6754

5. Protocatechuate:oxygen 3,4-oxidoreductase (decyclizing), EC 1.13.11.3
   O2 + Protocatechuate → 2 H+ + 3-Carboxy-cis,cis-muconate  (cytosol)
   Genes: bin_41.peg.6760 or bin_41.peg.6759

6. (S)-3-Hydroxybutanoyl-CoA:NADP+ oxidoreductase, EC 1.1.1.157
   NADP + (S)-3-Hydroxybutyryl-CoA ⇌ NADPH + H+ + Acetoacetyl-CoA  (cytosol)
   Genes: bin_41.peg.7740 or bin_41.peg.2584

7. 4-Carboxymuconolactone carboxy-lyase, EC 4.1.1.44
   H+ + 4-Carboxymuconolactone → CO2 + 3-oxoadipate-enol-lactone  (cytosol)
   Genes: bin_41.peg.6758 or bin_41.peg.5048

8. 4-Carboxymethylbut-3-en-4-olide enol-lactonohydrolase, EC 3.1.1.24
   3-oxoadipate-enol-lactone + H2O → H+ + 3-Oxoadipate  (cytosol)
   Genes: bin_41.peg.4028

9. Succinyl-CoA:3-oxoadipate CoA-transferase, EC 2.8.3.6
   3-Oxoadipate + 5 H+ + Succinyl-CoA ⇌ 3-Oxoadipyl-CoA + Succinate  (cytosol)
   Genes: bin_41.peg.697 or bin_41.peg.1020 or bin_41.peg.698 or bin_41.peg.6445 or bin_41.peg.2687 or bin_41.peg.2686

Subsystem: Benzoate degradation